A KEGG organism pathway
Organism: Escherichia coli JJ1886 (Prokaryotes > Bacteria > Enterobacteria > Escherichia) (part 3 of 3)
Genes are placed on KEGG's reference pathway by orthology. The organism may not use every step.

Further reactions
  L-Ornithine <=> Putrescine. L-Ornithine <=> Putrescine + CO2 (R00670, EC 4.1.1.17). Catalysed by ornithine decarboxylase: P423_03415, P423_16270.
  S-Adenosylmethioninamine + Putrescine <=> Spermidine. S-Adenosylmethioninamine + Putrescine <=> 5'-Methylthioadenosine + Spermidine (R01920, EC 2.5.1.16). Catalysed by spermidine synthase: P423_00650.
  sn-Glycerol 3-phosphate <=> Glycerone phosphate. sn-Glycerol 3-phosphate + NAD+ <=> Glycerone phosphate + NADH + H+ (R00842, EC 1.1.1.94). Catalysed by glycerol-3-phosphate dehydrogenase (NAD(P)+): P423_20055.
  sn-Glycerol 3-phosphate <=> Glycerone phosphate. sn-Glycerol 3-phosphate + NADP+ <=> Glycerone phosphate + NADPH + H+ (R00844, EC 1.1.1.94). Catalysed by glycerol-3-phosphate dehydrogenase (NAD(P)+): P423_20055.
  sn-Glycerol 3-phosphate <=> Glycerone phosphate. sn-Glycerol 3-phosphate + FAD <=> Glycerone phosphate + FADH2 (R00848, EC 1.1.5.3). Catalysed by glycerol-3-phosphate dehydrogenase: glpA (P423_12545), glpD (P423_19075); glycerol-3-phosphate dehydrogenase subunit B: P423_12550; glycerol-3-phosphate dehydrogenase subunit C: glpC (P423_12555).
  sn-Glycerol 3-phosphate <=> 1-Acyl-sn-glycerol 3-phosphate. sn-Glycerol 3-phosphate + Acyl-CoA <=> 1-Acyl-sn-glycerol 3-phosphate + CoA (R00851, EC 2.3.1.15). Catalysed by glycerol-3-phosphate O-acyltransferase: P423_22420.
  sn-Glycerol 3-phosphate <=> 1-Acyl-sn-glycerol 3-phosphate. Acyl phosphate + sn-Glycerol 3-phosphate <=> 1-Acyl-sn-glycerol 3-phosphate + Orthophosphate (R12241, EC 2.3.1.275). Catalysed by acyl phosphate:glycerol-3-phosphate acyltransferase: P423_17290.
  D-Ribulose 5-phosphate <=> D-Xylulose 5-phosphate (R01529, EC 5.1.3.1). Catalysed by ribulose-phosphate 3-epimerase: P423_18875.
  2-Polyprenyl-6-methoxyphenol <=> 2-Polyprenyl-6-methoxy-1,4-benzoquinone. 2-Polyprenyl-6-methoxyphenol + Oxygen <=> 2-Polyprenyl-6-methoxy-1,4-benzoquinone + H2O (R08773, EC 1.14.13.-). Catalysed by 2-octaprenyl-6-methoxyphenol hydroxylase: P423_15950.
  2-Polyprenyl-6-methoxy-1,4-benzoquinone <=> 2-Polyprenyl-3-methyl-6-methoxy-1,4-benzoquinone. 2-Polyprenyl-6-methoxy-1,4-benzoquinone + S-Adenosyl-L-methionine <=> 2-Polyprenyl-3-methyl-6-methoxy-1,4-benzoquinone + S-Adenosyl-L-homocysteine (R08774). Catalysed by demethylmenaquinone methyltransferase / 2-methoxy-6-polyprenyl-1,4-benzoquinol methylase: ubiE.
  2-Polyprenyl-3-methyl-6-methoxy-1,4-benzoquinone <=> 2-Polyprenyl-3-methyl-5-hydroxy-6-methoxy-1,4-benzoquinone. 2-Polyprenyl-3-methyl-6-methoxy-1,4-benzoquinone + Reduced acceptor + Oxygen <=> 2-Polyprenyl-3-methyl-5-hydroxy-6-methoxy-1,4-benzoquinone + Acceptor + H2O (R08775, EC 1.14.13.-). Catalysed by 3-demethoxyubiquinol 3-hydroxylase: ubiF.
  D-Fructose 6-phosphate <=> D-Fructose 1,6-bisphosphate. ATP + D-Fructose 6-phosphate <=> ADP + D-Fructose 1,6-bisphosphate (R00756, EC 2.7.1.11). Catalysed by 6-phosphofructokinase 1: P423_21720; 6-phosphofructokinase 2: P423_09180.
  D-Fructose 1,6-bisphosphate <=> Glycerone phosphate + D-Glyceraldehyde 3-phosphate (R01068, EC 4.1.2.13). Catalysed by fructose-bisphosphate aldolase, class II: P423_16020, P423_20300, kbaY (P423_20305); fructose-bisphosphate aldolase, class I: P423_11830.
  D-Glyceraldehyde 3-phosphate <=> Glycerone phosphate (R01015, EC 5.3.1.1). Catalysed by triosephosphate isomerase (TIM): P423_21740.
  D-Glyceraldehyde 3-phosphate <=> 3-Phospho-D-glyceroyl phosphate. D-Glyceraldehyde 3-phosphate + Orthophosphate + NAD+ <=> 3-Phospho-D-glyceroyl phosphate + NADH + H+ (R01061, EC 1.2.1.12). Catalysed by glyceraldehyde 3-phosphate dehydrogenase (phosphorylating): P423_07970, P423_09465.
  D-Glyceraldehyde 3-phosphate + D-Fructose 6-phosphate <=> D-Erythrose 4-phosphate + D-Xylulose 5-phosphate. D-Fructose 6-phosphate + D-Glyceraldehyde 3-phosphate <=> D-Erythrose 4-phosphate + D-Xylulose 5-phosphate (R01067, EC 2.2.1.1). Catalysed by transketolase: P423_02845, P423_02850, P423_13590, P423_16100, P423_21210.
  D-Glyceraldehyde 3-phosphate + Sedoheptulose 7-phosphate <=> D-Xylulose 5-phosphate + D-Ribose 5-phosphate. Sedoheptulose 7-phosphate + D-Glyceraldehyde 3-phosphate <=> D-Ribose 5-phosphate + D-Xylulose 5-phosphate (R01641, EC 2.2.1.1). Catalysed by transketolase: P423_02845, P423_02850, P423_13590, P423_16100, P423_21210.
  D-Ribose 5-phosphate <=> 5-Phospho-alpha-D-ribose 1-diphosphate. ATP + D-Ribose 5-phosphate <=> AMP + 5-Phospho-alpha-D-ribose 1-diphosphate (R01049, EC 2.7.6.1). Catalysed by ribose-phosphate pyrophosphokinase: P423_06820.
  D-Ribose 5-phosphate <=> D-Ribulose 5-phosphate (R01056, EC 5.3.1.6). Catalysed by ribose 5-phosphate isomerase A: P423_15980; ribose 5-phosphate isomerase B: P423_22780.
  D-Glyceraldehyde 3-phosphate + Sedoheptulose 7-phosphate <=> D-Erythrose 4-phosphate + D-Fructose 6-phosphate. Sedoheptulose 7-phosphate + D-Glyceraldehyde 3-phosphate <=> D-Erythrose 4-phosphate + D-Fructose 6-phosphate (R08575, EC 2.2.1.2). Catalysed by transaldolase: P423_00035, P423_13585.
  D-Fructose 6-phosphate <=> D-Fructose 1,6-bisphosphate. D-Fructose 1,6-bisphosphate + H2O <=> D-Fructose 6-phosphate + Orthophosphate (R00762, EC 3.1.3.11). Catalysed by fructose-1,6-bisphosphatase II: P423_16070, P423_21770; fructose-1,6-bisphosphatase I: P423_23570.
  2-Oxoadipate <=> Glutaryl-CoA. 2-Oxoadipate + CoA + NAD+ <=> Glutaryl-CoA + CO2 + NADH + H+ (R01933, EC 1.2.1.-). Catalysed by dihydrolipoyl dehydrogenase: P423_00625, P423_22525; 2-oxoglutarate dehydrogenase E2 component (dihydrolipoamide succinyltransferase): P423_03575, P423_22520.
  Indole <=> L-Tryptophan. L-Serine + Indole <=> L-Tryptophan + H2O (R00674, EC 4.2.1.20). Catalysed by tryptophan synthase alpha chain: P423_07445; tryptophan synthase beta chain: P423_07450.
  S-Adenosyl-L-methionine <=> S-Adenosylmethioninamine. S-Adenosyl-L-methionine + H+ <=> S-Adenosylmethioninamine + CO2 (R00178, EC 4.1.1.50). Catalysed by S-adenosylmethionine decarboxylase: P423_00645.
  Shikimate <=> 3-Dehydroshikimate. Shikimate + NAD+ <=> 3-Dehydroshikimate + NADH + H+ (R06847, EC 1.1.1.282). Catalysed by quinate/shikimate dehydrogenase: P423_09035.
  L-Arginine <=> Agmatine. L-Arginine <=> Agmatine + CO2 (R00566, EC 4.1.1.19). Catalysed by arginine decarboxylase: P423_22915; arginine decarboxylase: P423_16120.
  Agmatine <=> Putrescine. Agmatine + H2O <=> Putrescine + Urea (R01157, EC 3.5.3.11). Catalysed by agmatinase: P423_16110.
  Prephenate <=> 3-(4-Hydroxyphenyl)pyruvate. Prephenate + NAD+ <=> 3-(4-Hydroxyphenyl)pyruvate + CO2 + NADH + H+ (R01728, EC 1.3.1.12). Catalysed by chorismate mutase / prephenate dehydrogenase: tyrA.
  Isocitrate <=> Oxalosuccinate. Isocitrate + NADP+ <=> Oxalosuccinate + NADPH + H+ (R01899, EC 1.1.1.42). Catalysed by isocitrate dehydrogenase: P423_06095.
  Oxalosuccinate <=> 2-Oxoglutarate. Oxalosuccinate <=> 2-Oxoglutarate + CO2 (R00268, EC 1.1.1.42). Catalysed by isocitrate dehydrogenase: P423_06095.
  (S)-Malate <=> Oxaloacetate. (S)-Malate + Quinone <=> Oxaloacetate + Hydroquinone (R00361, EC 1.1.5.4). Catalysed by malate dehydrogenase (quinone): P423_12400.
  (S)-Malate <=> Fumarate. (S)-Malate <=> Fumarate + H2O (R01082, EC 4.2.1.2). Catalysed by fumarate hydratase D: P423_08950; fumarate hydratase, class I: P423_08630, P423_22935; fumarate hydratase, class II: fumC (P423_08625); fumarate hydratase E: P423_16065.
  D-Glucose 1-phosphate <=> alpha-D-Glucose 6-phosphate (R00959, EC 5.4.2.2). Catalysed by phosphoglucomutase: P423_03405.
  alpha-D-Glucose 6-phosphate <=> beta-D-Glucose 6-phosphate (R02739, EC 5.1.3.15, 5.3.1.9). Catalysed by glucose-6-phosphate 1-epimerase: P423_09470; glucose-6-phosphate isomerase: pgi (P423_22335).
  beta-D-Glucose 6-phosphate <=> D-Glucono-1,5-lactone 6-phosphate. beta-D-Glucose 6-phosphate + NADP+ <=> D-Glucono-1,5-lactone 6-phosphate + NADPH + H+ (R02736, EC 1.1.1.363, 1.1.1.49). Catalysed by glucose-6-phosphate 1-dehydrogenase: P423_09825.
  D-Glucono-1,5-lactone 6-phosphate <=> 6-Phospho-D-gluconate. D-Glucono-1,5-lactone 6-phosphate + H2O <=> 6-Phospho-D-gluconate (R02035, EC 3.1.1.31). Catalysed by 6-phosphogluconolactonase: P423_03790.
  6-Phospho-D-gluconate <=> D-Ribulose 5-phosphate. 6-Phospho-D-gluconate + NADP+ <=> D-Ribulose 5-phosphate + CO2 + NADPH + H+ (R01528, EC 1.1.1.44). Catalysed by 6-phosphogluconate dehydrogenase: P423_11525.
  6-Phospho-D-gluconate <=> D-Ribulose 5-phosphate. 6-Phospho-D-gluconate + NAD+ <=> D-Ribulose 5-phosphate + CO2 + NADH + H+ (R10221, EC 1.1.1.343). Catalysed by 6-phosphogluconate dehydrogenase: P423_11525.
  beta-D-Glucose 6-phosphate <=> D-Glucono-1,5-lactone 6-phosphate. beta-D-Glucose 6-phosphate + NAD+ <=> D-Glucono-1,5-lactone 6-phosphate + NADH + H+ (R10907, EC 1.1.1.363). Catalysed by glucose-6-phosphate 1-dehydrogenase: P423_09825.
  alpha-D-Glucose 6-phosphate <=> beta-D-Fructose 6-phosphate (R02740, EC 5.3.1.9). Catalysed by glucose-6-phosphate isomerase: pgi.
  alpha-D-Glucose 6-phosphate <=> D-Fructose 6-phosphate (R13199, EC 5.3.1.9). Catalysed by glucose-6-phosphate isomerase: pgi.
  D-Glucose 1-phosphate <=> D-Glucose 6-phosphate (R08639, EC 5.4.2.2). Catalysed by phosphoglucomutase: P423_03405.
  D-Glucose 6-phosphate <=> D-Glucose. ATP + D-Glucose <=> ADP + D-Glucose 6-phosphate (R00299, EC 2.7.1.2). Catalysed by glucokinase: glk (P423_13270).
  D-Gluconic acid <=> 6-Phospho-D-gluconate. ATP + D-Gluconic acid <=> ADP + 6-Phospho-D-gluconate (R01737, EC 2.7.1.12). Catalysed by gluconokinase: gntK (P423_19150).
  D-Glucose <=> D-Glucono-1,5-lactone. D-Glucose + Ubiquinone <=> D-Glucono-1,5-lactone + Ubiquinol (R06620, EC 1.1.5.2). Catalysed by quinoprotein glucose dehydrogenase: P423_00665.
  D-Glucose 6-phosphate <=> D-Fructose 6-phosphate (R00771, EC 5.3.1.9). Catalysed by glucose-6-phosphate isomerase: pgi.
  1D-myo-Inositol 3-phosphate <=> myo-Inositol. 1D-myo-Inositol 3-phosphate + H2O <=> myo-Inositol + Orthophosphate (R01187, EC 3.1.3.25). Catalysed by myo-inositol-1(or 4)-monophosphatase: P423_13895.
  Starch <=> D-Glucose 1-phosphate. Starch + Orthophosphate <=> Amylose + D-Glucose 1-phosphate (R02111, EC 2.4.1.1). Catalysed by glycogen phosphorylase: P423_19040, P423_19100; 4-alpha-glucanotransferase: malQ (P423_19035).
  Starch <=> Maltose + Dextrin. Starch <=> Dextrin + Maltose (R02112, EC 3.2.1.1). Catalysed by alpha-amylase: P423_10490, malS (P423_19870).
  Maltodextrin <=> Maltose. Maltodextrin + H2O <=> Maltose (R11262, EC 3.2.1.1). Catalysed by alpha-amylase: P423_10490, malS.
  alpha,alpha-Trehalose <=> D-Glucose. alpha,alpha-Trehalose + H2O <=> 2 D-Glucose (R00010, EC 3.2.1.28). Catalysed by alpha,alpha-trehalase: treA (P423_06620), treF (P423_19585).
  L-Homoserine <=> O-Succinyl-L-homoserine. Succinyl-CoA + L-Homoserine <=> CoA + O-Succinyl-L-homoserine (R01777, EC 2.3.1.46). Catalysed by homoserine O-succinyltransferase/O-acetyltransferase: P423_22235.
  O-Succinyl-L-homoserine <=> Succinate + L-Cystathionine. O-Succinyl-L-homoserine + L-Cysteine <=> L-Cystathionine + Succinate (R03260, EC 2.5.1.48). Catalysed by cystathionine gamma-synthase: P423_21840.
  Succinate <=> Succinyl-CoA. ATP + Succinate + CoA <=> ADP + Orthophosphate + Succinyl-CoA (R00405, EC 6.2.1.5). Catalysed by succinyl-CoA synthetase alpha subunit: P423_03585, P423_22535; succinyl-CoA synthetase beta subunit: sucC (P423_03580), sucC (P423_22530).
  Succinate <=> Fumarate. Quinone + Succinate <=> Hydroquinone + Fumarate (R02164, EC 1.3.5.1). Catalysed by succinate dehydrogenase flavoprotein subunit: sdhA (P423_03560); succinate dehydrogenase iron-sulfur subunit: sdhB (P423_03565); succinate dehydrogenase cytochrome b subunit: sdhC (P423_03550); succinate dehydrogenase membrane anchor subunit: sdhD (P423_03555); succinate dehydrogenase flavoprotein subunit: P423_23150; succinate dehydrogenase iron-sulfur subunit: P423_23145; succinate dehydrogenase subunit C: P423_23140; succinate dehydrogenase subunit D: P423_23135.
  L-Threonine <=> Glycine. L-Threonine <=> Glycine + Acetaldehyde (R00751, EC 4.1.2.48). Catalysed by threonine aldolase: P423_04320.
  L-Threonine <=> 2-Oxobutanoate. L-Threonine <=> 2-Oxobutanoate + Ammonia (R00996, EC 4.3.1.19). Catalysed by threonine dehydratase: P423_17580, P423_20890.
  Fe-coproporphyrin III <=> Coproporphyrin III. Fe-coproporphyrin III + 2 H+ <=> Coproporphyrin III + Fe2+ (R11329, EC 4.99.1.9). Catalysed by protoporphyrin/coproporphyrin ferrochelatase: P423_02415.
  Aminofructose 6-phosphate <=> Iminoerythrose 4-phosphate. Aminofructose 6-phosphate + D-Ribose 5-phosphate <=> Iminoerythrose 4-phosphate + Sedoheptulose 7-phosphate (R06590, EC 2.2.1.1). Catalysed by transketolase: P423_02845, P423_02850, P423_13590, P423_16100, P423_21210.
  AMP <=> ADP. ATP + AMP <=> 2 ADP (R00127, EC 2.7.4.3). Catalysed by adenylate kinase: adk (P423_02410).
  IMP <=> 1-(5'-Phosphoribosyl)-5-formamido-4-imidazolecarboxamide. IMP + H2O <=> 1-(5'-Phosphoribosyl)-5-formamido-4-imidazolecarboxamide (R01127, EC 3.5.4.10). Catalysed by phosphoribosylaminoimidazolecarboxamide formyltransferase / IMP cyclohydrolase: purH (P423_22200).
  IMP <=> Xanthosine 5'-phosphate. IMP + NAD+ + H2O <=> Xanthosine 5'-phosphate + NADH + H+ (R01130, EC 1.1.1.205). Catalysed by IMP dehydrogenase: P423_13755.
  Xanthosine 5'-phosphate <=> Xanthine. Xanthosine 5'-phosphate + Diphosphate <=> Xanthine + 5-Phospho-alpha-D-ribose 1-diphosphate (R02142, EC 2.4.2.22, 2.4.2.8). Catalysed by hypoxanthine phosphoribosyltransferase: P423_00670; xanthine phosphoribosyltransferase: P423_01445.
  Xanthosine 5'-phosphate <=> Xanthosine. Xanthosine 5'-phosphate + H2O <=> Xanthosine + Orthophosphate (R02719, EC 3.1.3.5). Catalysed by 5'-nucleotidase: P423_03290; 5'/3'-nucleotidase: surE (P423_15045); 5'-nucleotidase / UDP-sugar diphosphatase: ushA (P423_02440).
  Xanthosine <=> Xanthine. Xanthosine + Orthophosphate <=> Xanthine + alpha-D-Ribose 1-phosphate (R02297, EC 2.4.2.1). Catalysed by purine-nucleoside phosphorylase: P423_13355; purine-nucleoside phosphorylase: deoD (P423_24900); purine/pyrimidine-nucleoside phosphorylase: P423_01990.
  L-Asparagine <=> L-Aspartate. ATP + L-Aspartate + Ammonia <=> AMP + Diphosphate + L-Asparagine (R00483, EC 6.3.1.1). Catalysed by aspartate--ammonia ligase: P423_20765.
  L-Asparagine <=> L-Aspartate. L-Asparagine + H2O <=> L-Aspartate + Ammonia (R00485, EC 3.5.1.1). Catalysed by L-asparaginase: ansA (P423_09405), ansB (P423_16230); L-asparaginase / beta-aspartyl-peptidase: P423_04110.
  Sulfate <=> Adenylyl sulfate. ATP + Sulfate <=> Diphosphate + Adenylyl sulfate (R00529, EC 2.7.7.4). Catalysed by sulfate adenylyltransferase subunit 1: cysN (P423_15080); sulfate adenylyltransferase subunit 2: P423_15085.
  L-Asparagine <=> L-Aspartate. ATP + L-Aspartate + L-Glutamine + H2O <=> AMP + Diphosphate + L-Asparagine + L-Glutamate (R00578, EC 6.3.5.4). Catalysed by asparagine synthase (glutamine-hydrolysing): asnB (P423_03285).
  N-Acetylornithine <=> L-Ornithine. N-Acetylornithine + H2O <=> Acetate + L-Ornithine (R00669, EC 3.5.1.16). Catalysed by acetylornithine deacetylase: P423_21945.
  (S)-Lactate <=> Pyruvate. (S)-Lactate + NAD+ <=> Pyruvate + NADH + H+ (R00703, EC 1.1.1.27). Catalysed by L-lactate dehydrogenase: P423_22545.
  Ethanol <=> Acetaldehyde. Ethanol + NADP+ <=> Acetaldehyde + NADPH + H+ (R00746, EC 1.1.1.2). Catalysed by alcohol/geraniol dehydrogenase (NADP+): P423_23735; alcohol dehydrogenase (NADP+): P423_01750.
  Ethanol <=> Acetaldehyde. Ethanol + NAD+ <=> Acetaldehyde + NADH + H+ (R00754, EC 1.1.1.1). Catalysed by S-(hydroxymethyl)glutathione dehydrogenase / alcohol dehydrogenase: P423_01870; alcohol dehydrogenase: P423_13530; acetaldehyde dehydrogenase / alcohol dehydrogenase: P423_07010; alcohol dehydrogenase, propanol-preferring: adhP (P423_08215); alcohol dehydrogenase: P423_19965.
  5-Phosphoribosylamine <=> 5-Phospho-alpha-D-ribose 1-diphosphate. 5-Phosphoribosylamine + Diphosphate + L-Glutamate <=> L-Glutamine + 5-Phospho-alpha-D-ribose 1-diphosphate + H2O (R01072, EC 2.4.2.14). Catalysed by amidophosphoribosyltransferase: P423_12895.
  L-Leucine <=> 4-Methyl-2-oxopentanoate. L-Leucine + 2-Oxoglutarate <=> 4-Methyl-2-oxopentanoate + L-Glutamate (R01090, EC 2.6.1.42). Catalysed by branched-chain amino acid aminotransferase: P423_20880.
  Phenyllactate <=> Phenylpyruvate. Phenyllactate + NAD+ <=> Phenylpyruvate + NADH + H+ (R01370, EC 1.1.1.237). Catalysed by hydroxycarboxylate dehydrogenase B: P423_03975.
  Phenyllactate <=> Phenylpyruvate. Phenyllactate + NADP+ <=> Phenylpyruvate + NADPH + H+ (R01371, EC 1.1.1.237). Catalysed by hydroxycarboxylate dehydrogenase B: P423_03975.
  alpha-D-Glucose <=> beta-D-Glucose (R01602, EC 5.1.3.3). Catalysed by aldose 1-epimerase: galM (P423_03735), P423_13920, P423_21535.
  beta-D-Glucose <=> beta-D-Glucose 6-phosphate. ATP + beta-D-Glucose <=> ADP + beta-D-Glucose 6-phosphate (R01600, EC 2.7.1.2). Catalysed by glucokinase: glk.
  Apo-[acyl-carrier protein] <=> Acyl-carrier protein. CoA + Apo-[acyl-carrier protein] <=> Adenosine 3',5'-bisphosphate + Acyl-carrier protein (R01625, EC 2.7.8.7). Catalysed by holo-[acyl-carrier protein] synthase: acpS (P423_14020); enterobactin synthetase component D / holo-[acyl-carrier protein] synthase: P423_02855.
  alpha-D-Glucose <=> alpha-D-Glucose 6-phosphate. ATP + alpha-D-Glucose <=> ADP + alpha-D-Glucose 6-phosphate (R01786, EC 2.7.1.2). Catalysed by glucokinase: glk.
  (S)-3-Hydroxybutanoyl-CoA <=> Acetoacetyl-CoA. (S)-3-Hydroxybutanoyl-CoA + NAD+ <=> Acetoacetyl-CoA + NADH + H+ (R01975, EC 1.1.1.35). Catalysed by 3-hydroxyacyl-CoA dehydrogenase / enoyl-CoA hydratase / 3-hydroxybutyryl-CoA epimerase: fadJ (P423_13035); 3-hydroxyacyl-CoA dehydrogenase / enoyl-CoA hydratase / 3-hydroxybutyryl-CoA epimerase / enoyl-CoA isomerase: fadB (P423_21370).
  N-Acetylornithine <=> N-Acetyl-L-glutamate 5-semialdehyde. N-Acetylornithine + 2-Oxoglutarate <=> N-Acetyl-L-glutamate 5-semialdehyde + L-Glutamate (R02283, EC 2.6.1.11). Catalysed by acetylornithine/N-succinyldiaminopimelate aminotransferase: argD (P423_18770).
  Bilirubin beta-diglucuronide <=> D-Urobilinogen. Bilirubin beta-diglucuronide + 2 H2O + 3 Reduced acceptor <=> D-Urobilinogen + 2 D-Glucuronate + 3 Acceptor (R04979, EC 3.2.1.31). Catalysed by beta-glucuronidase: P423_08650.
  Prunasin <=> Mandelonitrile. Prunasin + H2O <=> Mandelonitrile + D-Glucose (R02558, EC 3.2.1.21). Catalysed by beta-glucosidase: P423_12010.
  (R,R)-Butane-2,3-diol <=> (R)-Acetoin. (R,R)-Butane-2,3-diol + NAD+ <=> (R)-Acetoin + NADH + H+ (R02946, EC 1.1.1.4). Catalysed by meso-butanediol dehydrogenase / (S,S)-butanediol dehydrogenase / diacetyl reductase: P423_02810.
  Prunasin <=> Amygdalin. Prunasin + D-Glucose <=> Amygdalin + H2O (R02985, EC 3.2.1.21). Catalysed by beta-glucosidase: P423_12010.
  (S)-3-Hydroxybutanoyl-CoA <=> Crotonoyl-CoA. (S)-3-Hydroxybutanoyl-CoA <=> Crotonoyl-CoA + H2O (R03026, EC 4.2.1.150, 4.2.1.17). Catalysed by short-chain-enoyl-CoA hydratase: P423_22475, P423_23430; 3-hydroxyacyl-CoA dehydrogenase / enoyl-CoA hydratase / 3-hydroxybutyryl-CoA epimerase: fadJ; 3-hydroxyacyl-CoA dehydrogenase / enoyl-CoA hydratase / 3-hydroxybutyryl-CoA epimerase / enoyl-CoA isomerase: fadB.
  (R)-3-(4-Hydroxyphenyl)lactate <=> 3-(4-Hydroxyphenyl)pyruvate. (R)-3-(4-Hydroxyphenyl)lactate + NAD+ <=> 3-(4-Hydroxyphenyl)pyruvate + NADH + H+ (R03337, EC 1.1.1.237). Catalysed by hydroxycarboxylate dehydrogenase B: P423_03975.
  (R)-3-(4-Hydroxyphenyl)lactate <=> 3-(4-Hydroxyphenyl)pyruvate. (R)-3-(4-Hydroxyphenyl)lactate + NADP+ <=> 3-(4-Hydroxyphenyl)pyruvate + NADPH + H+ (R03339, EC 1.1.1.237). Catalysed by hydroxycarboxylate dehydrogenase B: P423_03975.
  (S,S)-Butane-2,3-diol <=> (S)-Acetoin. (S,S)-Butane-2,3-diol + NAD+ <=> (S)-Acetoin + NADH + H+ (R03707, EC 1.1.1.76). Catalysed by meso-butanediol dehydrogenase / (S,S)-butanediol dehydrogenase / diacetyl reductase: P423_02810.
  5-Phosphoribosylamine <=> 5'-Phosphoribosylglycinamide. ATP + 5-Phosphoribosylamine + Glycine <=> ADP + Orthophosphate + 5'-Phosphoribosylglycinamide (R04144, EC 6.3.4.13). Catalysed by phosphoribosylamine---glycine ligase: P423_22195.
  5'-Phosphoribosylglycinamide <=> 5'-Phosphoribosyl-N-formylglycinamide. 10-Formyltetrahydrofolate + 5'-Phosphoribosylglycinamide <=> Tetrahydrofolate + 5'-Phosphoribosyl-N-formylglycinamide (R04325, EC 2.1.2.2). Catalysed by phosphoribosylglycinamide formyltransferase 1: purN (P423_13710).
  5'-Phosphoribosyl-N-formylglycinamide <=> 2-(Formamido)-N1-(5'-phosphoribosyl)acetamidine. ATP + 5'-Phosphoribosyl-N-formylglycinamide + L-Glutamine + H2O <=> ADP + Orthophosphate + 2-(Formamido)-N1-(5'-phosphoribosyl)acetamidine + L-Glutamate (R04463, EC 6.3.5.3). Catalysed by phosphoribosylformylglycinamidine synthase: P423_13985.
  2-(Formamido)-N1-(5'-phosphoribosyl)acetamidine <=> Aminoimidazole ribotide. ATP + 2-(Formamido)-N1-(5'-phosphoribosyl)acetamidine <=> ADP + Orthophosphate + Aminoimidazole ribotide (R04208, EC 6.3.3.1). Catalysed by phosphoribosylformylglycinamidine cyclo-ligase: P423_13705.
  Aminoimidazole ribotide <=> 5-Carboxyamino-1-(5-phospho-D-ribosyl)imidazole. ATP + Aminoimidazole ribotide + HCO3- <=> ADP + Orthophosphate + 5-Carboxyamino-1-(5-phospho-D-ribosyl)imidazole (R07404, EC 6.3.4.18). Catalysed by 5-(carboxyamino)imidazole ribonucleotide synthase: P423_02655.
  5-Carboxyamino-1-(5-phospho-D-ribosyl)imidazole <=> 1-(5-Phospho-D-ribosyl)-5-amino-4-imidazolecarboxylate (R07405, EC 5.4.99.18). Catalysed by 5-(carboxyamino)imidazole ribonucleotide mutase: purE (P423_02660).
  1-(5-Phospho-D-ribosyl)-5-amino-4-imidazolecarboxylate <=> 1-(5'-Phosphoribosyl)-5-amino-4-(N-succinocarboxamide)-imidazole. ATP + 1-(5-Phospho-D-ribosyl)-5-amino-4-imidazolecarboxylate + L-Aspartate <=> ADP + Orthophosphate + 1-(5'-Phosphoribosyl)-5-amino-4-(N-succinocarboxamide)-imidazole (R04591, EC 6.3.2.6). Catalysed by phosphoribosylaminoimidazole-succinocarboxamide synthase: P423_13650.
  1-(5'-Phosphoribosyl)-5-amino-4-(N-succinocarboxamide)-imidazole <=> 1-(5'-Phosphoribosyl)-5-amino-4-imidazolecarboxamide. 1-(5'-Phosphoribosyl)-5-amino-4-(N-succinocarboxamide)-imidazole <=> Fumarate + 1-(5'-Phosphoribosyl)-5-amino-4-imidazolecarboxamide (R04559, EC 4.3.2.2). Catalysed by adenylosuccinate lyase: P423_06070.
  1-(5'-Phosphoribosyl)-5-amino-4-imidazolecarboxamide <=> 1-(5'-Phosphoribosyl)-5-formamido-4-imidazolecarboxamide. 10-Formyltetrahydrofolate + 1-(5'-Phosphoribosyl)-5-amino-4-imidazolecarboxamide <=> Tetrahydrofolate + 1-(5'-Phosphoribosyl)-5-formamido-4-imidazolecarboxamide (R04560, EC 2.1.2.3). Catalysed by phosphoribosylaminoimidazolecarboxamide formyltransferase / IMP cyclohydrolase: purH.
  5'-Phosphoribosylglycinamide <=> 5'-Phosphoribosyl-N-formylglycinamide. Formate + ATP + 5'-Phosphoribosylglycinamide <=> ADP + Orthophosphate + 5'-Phosphoribosyl-N-formylglycinamide (R06974, EC 6.3.1.21). Catalysed by phosphoribosylglycinamide formyltransferase 2: P423_09810.
  (2S,3S)-3-Hydroxy-2-methylbutanoyl-CoA <=> 2-Methylacetoacetyl-CoA. (2S,3S)-3-Hydroxy-2-methylbutanoyl-CoA + NAD+ <=> 2-Methylacetoacetyl-CoA + NADH + H+ (R04203, EC 1.1.1.35). Catalysed by 3-hydroxyacyl-CoA dehydrogenase / enoyl-CoA hydratase / 3-hydroxybutyryl-CoA epimerase: fadJ; 3-hydroxyacyl-CoA dehydrogenase / enoyl-CoA hydratase / 3-hydroxybutyryl-CoA epimerase / enoyl-CoA isomerase: fadB.
  (2S,3S)-3-Hydroxy-2-methylbutanoyl-CoA <=> 2-Methylbut-2-enoyl-CoA. (2S,3S)-3-Hydroxy-2-methylbutanoyl-CoA <=> 2-Methylbut-2-enoyl-CoA + H2O (R04204, EC 4.2.1.17). Catalysed by 3-hydroxyacyl-CoA dehydrogenase / enoyl-CoA hydratase / 3-hydroxybutyryl-CoA epimerase: fadJ; 3-hydroxyacyl-CoA dehydrogenase / enoyl-CoA hydratase / 3-hydroxybutyryl-CoA epimerase / enoyl-CoA isomerase: fadB.
  2-Octaprenyl-6-methoxy-1,4-benzoquinone <=> 2-Octaprenyl-3-methyl-6-methoxy-1,4-benzoquinone. 2-Octaprenyl-6-methoxy-1,4-benzoquinone + S-Adenosyl-L-methionine <=> 2-Octaprenyl-3-methyl-6-methoxy-1,4-benzoquinone + S-Adenosyl-L-homocysteine (R04990). Catalysed by demethylmenaquinone methyltransferase / 2-methoxy-6-polyprenyl-1,4-benzoquinol methylase: ubiE.
  2-Octaprenyl-3-methyl-5-hydroxy-6-methoxy-1,4-benzoquinone <=> Ubiquinone-8. 2-Octaprenyl-3-methyl-5-hydroxy-6-methoxy-1,4-benzoquinone + S-Adenosyl-L-methionine <=> Ubiquinone-8 + S-Adenosyl-L-homocysteine (R05614, EC 2.1.1.64). Catalysed by 2-polyprenyl-6-hydroxyphenyl methylase / 3-demethylubiquinone-9 3-methyltransferase: P423_12505.
  meso-2,3-Butanediol <=> (R)-Acetoin. meso-2,3-Butanediol + NAD+ <=> (R)-Acetoin + NADH + H+ (R10505, EC 1.1.1.-). Catalysed by meso-butanediol dehydrogenase / (S,S)-butanediol dehydrogenase / diacetyl reductase: P423_02810.
  Links Sinigrin and Sinigrin-6-phosphate. Sinigrin + Protein N(pi)-phospho-L-histidine <=> Sinigrin-6-phosphate + Protein histidine (R13791, EC 2.7.1.-). Catalysed by beta-glucoside PTS system EIICBA component: P423_20650.
  UDP-glucose <=> D-Glucose 1-phosphate. UTP + D-Glucose 1-phosphate <=> Diphosphate + UDP-glucose (R00289, EC 2.7.7.9). Catalysed by UTP--glucose-1-phosphate uridylyltransferase: P423_06990, P423_11585.
  D-Fructose <=> D-Fructose 6-phosphate. ATP + D-Fructose <=> ADP + D-Fructose 6-phosphate (R00760, EC 2.7.1.4). Catalysed by fructokinase: P423_02010, P423_15170, P423_20295.
  Sucrose <=> D-Fructose. Sucrose + H2O <=> D-Fructose + D-Glucose (R00801, EC 3.2.1.20, 3.2.1.26). Catalysed by alpha-glucosidase: P423_02050; beta-fructofuranosidase: P423_15185.
  UDP-glucose <=> alpha,alpha'-Trehalose 6-phosphate. UDP-glucose + alpha-D-Glucose 6-phosphate <=> UDP + alpha,alpha'-Trehalose 6-phosphate (R02737, EC 2.4.1.15). Catalysed by trehalose 6-phosphate synthase: P423_10045.
  alpha,alpha'-Trehalose 6-phosphate <=> alpha,alpha-Trehalose. alpha,alpha'-Trehalose 6-phosphate + H2O <=> alpha,alpha-Trehalose + Orthophosphate (R02778, EC 3.1.3.12). Catalysed by trehalose 6-phosphate phosphatase: P423_10050.
  Enzyme N6-(dihydrolipoyl)lysine + NAD+ <=> Enzyme N6-(lipoyl)lysine + NADH + H+ (R07618, EC 1.8.1.4). Catalysed by dihydrolipoyl dehydrogenase: P423_00625, P423_22525.
  Sinigrin-6-phosphate + H2O <=> Allyl isothiocyanate + Sulfate + D-Glucose 6-phosphate (R13792, EC 3.2.1.86). Catalysed by 6-phospho-beta-glucosidase: P423_15925, P423_20645.

Other genes on the map
  glpE (P423_19070): thiosulfate sulfurtransferase [K02439; EC 2.8.1.1]
  P423_05865: phosphate acyltransferase [K03621; EC 2.3.1.274]
  P423_17750: hypothetical protein [K24843]

This pathway is Biosynthesis of secondary metabolites - Escherichia coli JJ1886.
KEGG pathway ecoj01110

Modules complete in this genome
  Valine/isoleucine biosynthesis, pyruvate => valine / 2-oxobutanoate => isoleucine (M00019)
  Cysteine biosynthesis, serine => cysteine (M00021)
  Shikimate pathway, phosphoenolpyruvate + erythrose-4P => chorismate (M00022)
  Tryptophan biosynthesis, chorismate => tryptophan (M00023)
  Phenylalanine biosynthesis, chorismate => phenylpyruvate => phenylalanine (M00024)
  Riboflavin biosynthesis, plants and bacteria, GTP => riboflavin/FMN/FAD (M00125)
  C10-C20 isoprenoid biosynthesis, bacteria (M00364)
  Histidine biosynthesis, PRPP => histidine (M00026)
  Glyoxylate cycle (M00012)
  Menaquinone biosynthesis, chorismate (+ polyprenyl-PP) => menaquinol (M00116)
  Ubiquinone biosynthesis, prokaryotes, chorismate (+ polyprenyl-PP) => ubiquinol (M00117)
  Pantothenate biosynthesis, valine/L-aspartate => pantothenate (M00119)
  Threonine biosynthesis, aspartate => homoserine => threonine (M00018)
  Heme biosynthesis, plants and bacteria, glutamate => heme (M00121)
  C5 isoprenoid biosynthesis, non-mevalonate pathway (M00096)
  Leucine biosynthesis, 2-oxoisovalerate => 2-oxoisocaproate (M00432)
  Siroheme biosynthesis, glutamyl-tRNA => siroheme (M00846)
  dTDP-L-Rha biosynthesis, Glc-1P => dTDP-L-Rha (M00793)
  Aerobactin biosynthesis, lysine => aerobactin (M00918)
  Ubiquinone biosynthesis, O2-independent, prokaryotes, chorismate (+ polyprenyl-PP) => ubiquinol (M00989)

Related pathways
  Glycolysis / Gluconeogenesis; Citrate cycle (TCA cycle); Pentose phosphate pathway; Ascorbate and aldarate metabolism; Ubiquinone and other terpenoid-quinone biosynthesis; Arginine biosynthesis; Purine metabolism; Alanine, aspartate and glutamate metabolism; Glycine, serine and threonine metabolism; Monobactam biosynthesis; Cysteine and methionine metabolism; Valine, leucine and isoleucine degradation; Valine, leucine and isoleucine biosynthesis; Lysine biosynthesis; Carbapenem biosynthesis; Histidine metabolism; Tryptophan metabolism; Phenylalanine, tyrosine and tryptophan biosynthesis; Novobiocin biosynthesis; Phosphonate and phosphinate metabolism; Cyanoamino acid metabolism; Starch and sucrose metabolism; Streptomycin biosynthesis; Polyketide sugar unit biosynthesis; Acarbose and validamycin biosynthesis; Glycerophospholipid metabolism; alpha-Linolenic acid metabolism; Glyoxylate and dicarboxylate metabolism; Butanoate metabolism; Riboflavin metabolism; Pantothenate and CoA biosynthesis; Porphyrin metabolism; Terpenoid backbone biosynthesis; Biosynthesis of various other secondary metabolites; Biosynthesis of various plant secondary metabolites; Biosynthesis of siderophore group nonribosomal peptides
